Transport in an organism or community that the file does not name
Subsystem of DV (univieCUBE/ScyNet), a genome-scale metabolic model of an organism or community that the file does not name. It holds 49 reactions.
The model file names no subsystems; reactions are grouped by the subsystem or pathway that their identifiers have in BiGG, VMH, KEGG or MetaCyc, so a group may be only a fragment of its pathway.

1. EX SO4 EX (dv_TP_SO4_TP_dv_External_Species)
   sulfate_external [dv_External_Species] ⇌ sulfate_external [medium]

2. EX Lac EX (dv_TP_Lac_TP_dv_External_Species)
   lactate_external [dv_External_Species] ⇌ lactate_external [medium]

3. EX Pyr EX (dv_TP_Pyr_TP_dv_External_Species)
   pyruvate_external [dv_External_Species] ⇌ pyruvate_external [medium]

4. Form_ex (dv_Form_ex)
   Formate [dv_Internal_Species] → formate_external [dv_External_Species]

5. EX Form EX (dv_TP_Form_TP_dv_External_Species)
   formate_external [dv_External_Species] ⇌ formate_external [medium]

6. EX Form EX (mh_TP_Form_TP_mh_External_Species)
   Formate_external [mh_External_Species] ⇌ formate_external [medium]

7. Lac_up (dv_Lac_up)
   extraplasmatic_protons [dv_Internal_Species] + lactate_external [dv_External_Species] → Lactate [dv_Internal_Species]

8. H2S_ex (dv_H2S_ex)
   Hydrogen_sulfide [dv_Internal_Species] → hydrogensulfide_external [dv_External_Species]

9. EX H2S EX (dv_TP_H2S_TP_dv_External_Species)
   hydrogensulfide_external [dv_External_Species] ⇌ hydrogensulfide_external [medium]

10. SO4_up (dv_SO4_up)
   sulfate_external [dv_External_Species] → Sulfate [dv_Internal_Species]

11. Pyr_up (dv_Pyr_up)
   extraplasmatic_protons [dv_Internal_Species] + pyruvate_external [dv_External_Species] → Pyruvat [dv_Internal_Species]

12. r_BMDV2BMc (dv_r_BMDV2BMc)
   Biomass [dv_Internal_Species] → total_biomass [dv_External_Species]

13. dv_to_community_biomass
   total_biomass [dv_External_Species] + Fraction Biomass Metabolite of dv [fraction_reaction] → Biomass [medium]

14. EX H2 EX (mb_TP_H2_TP_mb_External_Species)
   H2_external [mb_External_Species] ⇌ H2_external [medium]

15. EX H2 EX (dv_TP_H2_TP_dv_External_Species)
   H2_external [dv_External_Species] ⇌ H2_external [medium]

16. EX H2 EX (mh_TP_H2_TP_mh_External_Species)
   H2_external [mh_External_Species] ⇌ H2_external [medium]

17. EX Ac EX (mb_TP_Ac_TP_mb_External_Species)
   acetate_external [mb_External_Species] ⇌ acetate_external [medium]

18. EX Ac EX (dv_TP_Ac_TP_dv_External_Species)
   acetate_external [dv_External_Species] ⇌ acetate_external [medium]

19. EX MetOH EX (mb_TP_MetOH_TP_mb_External_Species)
   nethanol_external [mb_External_Species] ⇌ nethanol_external [medium]

20. EX BM tot (mb_TP_BM_tot_mb_External_Species)
   total_biomass [mb_External_Species] ⇌ total_biomass [medium]

21. EX BM tot (mh_TP_BM_tot_mh_External_Species)
   total_biomass [mh_External_Species] ⇌ total_biomass [medium]

22. MeOH_up (mb_MeOH_up)
   nethanol_external [mb_External_Species] → Methanol [mb_Internal_Species]

23. Ac_up (mb_Ac_up)
   acetate_external [mb_External_Species] → Acetat [mb_Internal_Species]

24. H2_up (mb_H2_up)
   H2_external [mb_External_Species] → Wasserstoff [mb_Internal_Species]

25. CH4_ex (mb_CH4_ex)
   Methan [mb_Internal_Species] → nethane_external [mb_External_Species]

26. EX CH4 EX (mb_TP_CH4_TP_mb_External_Species)
   nethane_external [mb_External_Species] ⇌ nethane_external [medium]

27. EX CH4 EX (mh_TP_CH4_TP_mh_External_Species)
   methane_external [mh_External_Species] ⇌ nethane_external [medium]

28. mb_to_community_biomass
   Fraction Biomass Metabolite of mb [fraction_reaction] + Biomass [mb_Internal_Species] → Biomass [medium]

29. Form_up (mh_Form_up)
   Formate_external [mh_External_Species] → Formate [mh_Internal_Species]

30. CH4_ex (mh_CH4_ex)
   Methane [mh_Internal_Species] → methane_external [mh_External_Species]

31. mh_to_community_biomass
   Fraction Biomass Metabolite of mh [fraction_reaction] + Biomass [mh_Internal_Species] → Biomass [medium]

32. EX CO2 EX (dv_TP_CO2_TP_dv_External_Species)
   CO2_external [dv_External_Species] ⇌ CO2_external [medium]

33. EX CO2 EX (mb_TP_CO2_TP_mb_External_Species)
   CO2_external [mb_External_Species] ⇌ CO2_external [medium]

34. EX CO2 EX (mh_TP_CO2_TP_mh_External_Species)
   CO2_external [mh_External_Species] ⇌ CO2_external [medium]

35. EX Eth EX (dv_TP_Eth_TP_dv_External_Species)
   ethanol_external [dv_External_Species] ⇌ ethanol_external [medium]

36. Ac_ex (dv_Ac_ex)
   Acetat [dv_Internal_Species] → acetate_external [dv_External_Species]

37. Ac_up (dv_Ac_up)
   acetate_external [dv_External_Species] → Acetat [dv_Internal_Species]

38. CO2_ex (dv_CO2_ex)
   Carbon_dioxide [dv_Internal_Species] → CO2_external [dv_External_Species]

39. CO2_up (dv_CO2_up)
   CO2_external [dv_External_Species] → Carbon_dioxide [dv_Internal_Species]

40. Eth_up (dv_Eth_up)
   ethanol_external [dv_External_Species] → Ethanol [dv_Internal_Species]

41. Eth_ex (dv_Eth_ex)
   Ethanol [dv_Internal_Species] → ethanol_external [dv_External_Species]

42. H2_up (dv_H2_up)
   H2_external [dv_External_Species] → Hydrogen [dv_Internal_Species]

43. H2_ex (dv_H2_ex)
   Hydrogen [dv_Internal_Species] → H2_external [dv_External_Species]

44. CO2_up (mb_CO2_up)
   CO2_external [mb_External_Species] → Carbon_dioxide [mb_Internal_Species]

45. CO2_ex (mb_CO2_ex)
   Carbon_dioxide [mb_Internal_Species] → CO2_external [mb_External_Species]

46. CO2_ex (mh_CO2_ex)
   Carbon_dioxide [mh_Internal_Species] → CO2_external [mh_External_Species]

47. CO2_up (mh_CO2_up)
   CO2_external [mh_External_Species] → Carbon_dioxide [mh_Internal_Species]

48. H2_ex (mh_H2_ex)
   Hydrogen [mh_Internal_Species] → H2_external [mh_External_Species]

49. H2_up (mh_H2_up)
   H2_external [mh_External_Species] → Hydrogen [mh_Internal_Species]